Folate metabolism in Escherichia coli O104 H4 str 11 4632 C3
Subsystem of AGORA2 Escherichia coli O104 H4 str 11 4632 C3, a genome-scale metabolic model of Escherichia coli O104 H4 str 11 4632 C3, version 2.01. It holds 29 reactions and 37 genes.

reaction | equation | compartment | EC | gene rule | PMID
4-amino-4-deoxychorismate synthase | chorismate + L-glutamine -> 4-amino-4-deoxychorismate + L-glutamate | cytosol | 2.6.1.85 | 1068619.3.2072_21.peg or 1068619.3.330_22.peg | -
4-aminobenzoate synthase | 4-amino-4-deoxychorismate -> 4-Aminobenzoate + proton + Pyruvate | cytosol | 4.1.3.38 | 1068619.3.4645.peg | -
dihydropteroate synthase | 2-Amino-4-hydroxy-6-hydroxymethyl-7,8-dihydropteridine + 4-Aminobenzoate -> Dihydropteroate + Water | cytosol | 2.5.1.15 | (WP_000764731.1 or WP_000259029.1 or EUMG_RS15950) or WP_000445231.1 | -
dihydrofolate synthase | ATP + Dihydropteroate + L-glutamate -> ADP + 7,8-Dihydrofolate + proton + hydrogenphosphate | cytosol | 6.3.2.12 | 1068619.3.909_11_19.peg | -
dihydrofolate reductase | 7,8-Dihydrofolate + Nicotinamide adenine dinucleotide phosphate <-> Folate + Nicotinamide adenine dinucleotide phosphate - reduced | cytosol | 1.5.1.3 | EUMG_RS24705 or (WP_000624375.1 or EUMG_RS09125 or EUMG_RS13455) | -
Dihydrofolate Reductase | 7,8-Dihydrofolate + proton + Nicotinamide adenine dinucleotide phosphate - reduced <-> Nicotinamide adenine dinucleotide phosphate + 5,6,7,8-Tetrahydrofolate | cytosol | 1.5.1.3 | 1068619.3.2435_12.peg or 1068619.3.3352_12.peg | -
5-Formyltetrahydrofolate:L-glutamate N-formiminotransferase | 5-formyltetrahydrofolate(2-) + L-glutamate <-> proton + N-Formyl-L-glutamate + 5,6,7,8-Tetrahydrofolate | cytosol | - | EUMG_RS15440 or WP_000004454.1 | -
TetrahydrofolateL-glutamate gamma-ligase (ADP-forming) | ATP + L-glutamate + 5,6,7,8-Tetrahydrofolate -> ADP + proton + hydrogenphosphate + Tetrahydrofolyl-[Glu](2) | cytosol | 6.3.2.17 | 1068619.3.909_11_19.peg | -
Glutamate formiminotransferase (EC 2.1.2.5) @ Glutamate formyltransferase | 5-Formiminotetrahydrofolate + L-glutamate <-> N-Formimidoyl-L-glutamate + proton + 5,6,7,8-Tetrahydrofolate | cytosol | 2.1.2.5 | WP_000004454.1 or EUMG_RS15440 | -
Glycine Cleavage System | Glycine + Nicotinamide adenine dinucleotide + 5,6,7,8-Tetrahydrofolate -> Carbon dioxide + 5,10-Methylenetetrahydrofolate + Nicotinamide adenine dinucleotide - reduced + Ammonium | cytosol | 2.1.2.10 | WP_000173474.1 or WP_001028614.1 or EUMG_RS19660 | -
methylenetetrahydrofolate reductase NADPH2 | 5-Methyltetrahydrofolate + Nicotinamide adenine dinucleotide phosphate <-> 2 proton + 5,10-Methylenetetrahydrofolate + Nicotinamide adenine dinucleotide phosphate - reduced | cytosol | 1.5.1.20 | WP_000007520.1 or EUMG_RS11785 | -
Methylenetetrahydrofolate Dehydrogenase (NADP) | 5,10-Methylenetetrahydrofolate + Nicotinamide adenine dinucleotide phosphate <-> 5,10-Methenyltetrahydrofolate + Nicotinamide adenine dinucleotide phosphate - reduced | cytosol | 1.5.1.5 | EUMG_RS06715 and EUMG_RS06715 | -
aminomethyltransferase | 5-formyltetrahydrofolate(2-) + proton <-> Water + 5,10-Methenyltetrahydrofolate | cytosol | - | WP_000173474.1 or WP_001028614.1 or EUMG_RS19660 | -
Methenyltetrahydrofolate Cyclohydrolase | Water + 5,10-Methenyltetrahydrofolate <-> 10-Formyltetrahydrofolate + proton | cytosol | 3.5.4.9 | EUMG_RS06715 and EUMG_RS06715 | -
Folylpolyglutamate Synthetase (10Fthf) | 10-Formyltetrahydrofolate + ATP + 4 L-glutamate -> 10-formyltetrahydrofolate-[Glu](5) + ADP + 3 Water + proton + hydrogenphosphate | cytosol | 6.3.2.17 | EUMG_RS20655 and EUMG_RS20655 | -
formyltetrahydrofolate deformylase | 10-Formyltetrahydrofolate + Water -> Formate + proton + 5,6,7,8-Tetrahydrofolate | cytosol | 3.5.1.10 | EUMG_RS02535 or WP_000555849.1 | -
rxn03005 | N2-Formyl-N1-(5-phospho-D-ribosyl)glycinamide + 2 proton + 5,6,7,8-Tetrahydrofolate <-> N1-(5-Phospho-D-ribosyl)glycinamide + Water + 5,10-Methenyltetrahydrofolate | cytosol | - | WP_000173474.1 or EUMG_RS19660 or WP_001028614.1 | -
dihydropteroate synthase | 2-Amino-4-hydroxy-6-hydroxymethyl-7,8-dihydropteridine diphosphate + 4-Aminobenzoate -> Dihydropteroate + Diphosphate | cytosol | 2.5.1.15 | 1068619.3.1911.peg or 1068619.3.2436.peg | -
alkaline phosphatase (Dihydroneopterin) | 7,8-dihydroneopterin 3-triphosphate(4-) + 3 Water -> Dihydroneopterin + 2 proton + 3 hydrogenphosphate | cytosol | 3.1.3.1 | EUMG_RS07435 or WP_001351506.1 | -
dihydroneopterin aldolase | Dihydroneopterin -> 2-Amino-4-hydroxy-6-hydroxymethyl-7,8-dihydropteridine + glycolaldehyde | cytosol | 4.1.2.25 | 1068619.3.1789_7.peg | -
2-amino-4-hydroxy-6-hydroxymethyldihydropteridine diphosphokinase | 2-Amino-4-hydroxy-6-hydroxymethyl-7,8-dihydropteridine + ATP -> 2-Amino-4-hydroxy-6-hydroxymethyl-7,8-dihydropteridine diphosphate + AMP + proton | cytosol | 2.7.6.3 | 1068619.3.3451.peg | -
Meso-diaminopimelate D-dehydrogenase | meso-2,6-Diaminoheptanedioate + Water + Nicotinamide adenine dinucleotide phosphate <-> proton + L-2-Amino-6-oxopimelate + Nicotinamide adenine dinucleotide phosphate - reduced + Ammonium | cytosol | 1.4.1.16 | 1068619.3.1448.peg | -
Dihydroneopterin triphosphate pyrophosphatase | 7,8-dihydroneopterin 3-triphosphate(4-) + Water -> Dihydroneopterin monophosphate + proton + Diphosphate | cytosol | 3.6.1.- | - | -
Dihydroneopterin monophosphate dephosphorylase | Dihydroneopterin monophosphate + Water -> Dihydroneopterin + hydrogenphosphate | cytosol | 3.6.1.- | - | -
5-Formethyltetrahydrofolate Cyclo-Ligase | 5-formyltetrahydrofolate(2-) + ATP -> ADP + 5,10-Methenyltetrahydrofolate + hydrogenphosphate | cytosol | 6.3.3.2 | EUMG_RS17685 or WP_000192748.1 | -
GTP 7, 8-8, 9-Dihydrolase | GTP + Water -> Formamidopyrimidine nucleoside triphosphate | cytosol | 3.5.4.16 | EUMG_RS21395 or (EUMG_RS13195 or WP_001065695.1) | -
Formamidopyrimidine Nucleoside Triphosphate 7, 8-8, 9-Dihydrolase | Formamidopyrimidine nucleoside triphosphate + Water -> 2,5-Diaminopyrimidine nucleoside triphosphate + Formate + proton | cytosol | 3.5.4.16 | EUMG_RS21395 or (EUMG_RS13195 or WP_001065695.1) | -
GTP 7, 8-8, 9-Dihydrolase | 2,5-Diaminopyrimidine nucleoside triphosphate -> 2,5-Diamino-6-(5-triphosphoryl-3,4-trihydroxy-2-oxopentyl)- amino-4-oxopyrimidine | cytosol | 3.5.4.16 | EUMG_RS21395 or (WP_001065695.1 or EUMG_RS13195) | -
2-Amino-4-Hydroxy-6- (Erythro-1, 2, 3-Trihydroxypropyl) Dihydropteridine Triphosphate 7, 8-8, 9-Dihydrolase | 7,8-dihydroneopterin 3-triphosphate(4-) + Water -> 2,5-Diamino-6-(5-triphosphoryl-3,4-trihydroxy-2-oxopentyl)- amino-4-oxopyrimidine | cytosol | 3.5.4.16 | EUMG_RS21395 or (WP_001065695.1 or EUMG_RS13195) | -